A KEGG organism pathway
Organism: Acidimicrobium ferrooxidans (Prokaryotes > Bacteria > Actinomycetota > Acidimicrobium)
Derived from the reference map by orthology, which does not show that the pathway is active here.
Only part of this genome's gene assignments is listed here. (part 2 of 2)

## Further reactions
- Uroporphyrinogen III <=> Precorrin 2. 2 S-Adenosyl-L-methionine + Uroporphyrinogen III <=> 2 S-Adenosyl-L-homocysteine + Precorrin 2 (R03194, EC 2.1.1.107). Catalysed by uroporphyrinogen III methyltransferase / synthase: Afer_0251.
- Indoleglycerol phosphate <=> Indole. Indoleglycerol phosphate <=> Indole + D-Glyceraldehyde 3-phosphate (R02340, EC 4.2.1.20). Catalysed by tryptophan synthase alpha chain: Afer_1094; tryptophan synthase beta chain: Afer_1095.
- L-Methionine <=> S-Adenosyl-L-methionine. Orthophosphate + Diphosphate + S-Adenosyl-L-methionine <=> ATP + L-Methionine + H2O (R00177, EC 2.5.1.6). Catalysed by S-adenosylmethionine synthetase: Afer_1692.
- alpha-Carotene <=> Zeinoxanthin. alpha-Carotene + 2 Reduced ferredoxin + H+ + Oxygen <=> Zeinoxanthin + 2 Oxidized ferredoxin + H2O (R07530, EC 1.14.15.24). Catalysed by beta-carotene 3-hydroxylase: Afer_0482.
- Canthaxanthin <=> Phoenicoxanthin. Canthaxanthin + 2 Reduced ferredoxin + H+ + Oxygen <=> Phoenicoxanthin + 2 Oxidized ferredoxin + H2O (R07568, EC 1.14.15.24). Catalysed by beta-carotene 3-hydroxylase: Afer_0482.
- Phoenicoxanthin <=> Astaxanthin. Phoenicoxanthin + 2 Reduced ferredoxin + H+ + Oxygen <=> Astaxanthin + 2 Oxidized ferredoxin + H2O (R07572, EC 1.14.15.24). Catalysed by beta-carotene 3-hydroxylase: Afer_0482.
- Fe-coproporphyrin III <=> Heme. Fe-coproporphyrin III + 2 S-Adenosyl-L-methionine <=> Heme + 2 CO2 + 2 5'-Deoxyadenosine + 2 L-Methionine (R12002, EC 1.3.98.6). Catalysed by AdoMet-dependent heme synthase: Afer_1148.
- Fe-coproporphyrin III <=> Heme. Fe-coproporphyrin III + 2 Hydrogen peroxide <=> Heme + 2 CO2 + 4 H2O (R11522, EC 1.3.98.5). Catalysed by hydrogen peroxide-dependent heme synthase: Afer_1843.
- L-Arogenate <=> L-Phenylalanine. L-Arogenate <=> L-Phenylalanine + H2O + CO2 (R00691, EC 4.2.1.51). Catalysed by prephenate dehydratase: Afer_0097; chorismate mutase / prephenate dehydratase: Afer_1158.
- Glucosyl-4,4'-diaponeurosporenoate <=> Staphyloxanthin (R07656, EC 2.3.1.-). Catalysed by glycosyl-4,4'-diaponeurosporenoate acyltransferase: Afer_0862.
- trans,trans-Farnesyl diphosphate <=> di-trans,poly-cis-Undecaprenyl diphosphate. trans,trans-Farnesyl diphosphate + 8 Isopentenyl diphosphate <=> di-trans,poly-cis-Undecaprenyl diphosphate + 8 Diphosphate (R06447, EC 2.5.1.31). Catalysed by undecaprenyl diphosphate synthase: Afer_1266.
- Acyl-carrier protein + Malonyl-CoA <=> Malonyl-[acyl-carrier protein]. Malonyl-CoA + Acyl-carrier protein <=> CoA + Malonyl-[acyl-carrier protein] (R01626, EC 2.3.1.39). Catalysed by [acyl-carrier-protein] S-malonyltransferase: Afer_1085.
- Ultra-long-chain mono-unsaturated trans-2-enoyl-[acyl-carrier protein] <=> Ultra-long-chain mono-unsaturated acyl-[acyl-carrier protein]. Ultra-long-chain mono-unsaturated acyl-[acyl-carrier protein] + NAD+ <=> Ultra-long-chain mono-unsaturated trans-2-enoyl-[acyl-carrier protein] + NADH + H+ (R13269, EC 1.3.1.118). Catalysed by meromycolic acid enoyl-[acyl-carrier protein] reductase: Afer_1232.
- Ultra-long-chain di-unsaturated trans-2-enoyl-[acyl-carrier protein] <=> Ultra-long-chain di-unsaturated acyl-[acyl-carrier protein]. Ultra-long-chain di-unsaturated acyl-[acyl-carrier protein] + NAD+ <=> Ultra-long-chain di-unsaturated trans-2-enoyl-[acyl-carrier protein] + NADH + H+ (R13273, EC 1.3.1.118). Catalysed by meromycolic acid enoyl-[acyl-carrier protein] reductase: Afer_1232.
- Acetyl-CoA <=> Malonyl-CoA. ATP + Acetyl-CoA + HCO3- <=> ADP + Orthophosphate + Malonyl-CoA (R00742, EC 6.4.1.2). Catalysed by acetyl-CoA/propionyl-CoA/long-chain acyl-CoA carboxylase, biotin carboxylase, biotin carboxyl carrier protein: Afer_0730.
- Acetate <=> Acetyl-CoA. ATP + Acetate + CoA <=> AMP + Diphosphate + Acetyl-CoA (R00235, EC 6.2.1.1). Catalysed by acetyl-CoA synthetase: Afer_1286, Afer_1641.
- Propanoyl-CoA + Acetyl-CoA <=> 2-Methylacetoacetyl-CoA. Propanoyl-CoA + Acetyl-CoA <=> CoA + 2-Methylacetoacetyl-CoA (R00927, EC 2.3.1.16). Catalysed by acetyl-CoA acyltransferase: Afer_0085.
- Malonyl-CoA <=> Dodecanoyl-[acyl-carrier protein]. Malonyl-CoA + Acetyl-CoA <=> Dodecanoyl-[acyl-carrier protein] (R11671). Catalysed by 3-oxoacyl-[acyl-carrier protein] reductase: Afer_0377, Afer_1087; [acyl-carrier-protein] S-malonyltransferase: Afer_1085.
- L-Aspartate <=> Oxaloacetate. L-Aspartate + 2-Oxoglutarate <=> Oxaloacetate + L-Glutamate (R00355, EC 2.6.1.1). Catalysed by aspartate aminotransferase: Afer_1531.
- Phosphoenolpyruvate + Glycerone <=> Pyruvate + Glycerone phosphate (R01012, EC 2.7.1.121). Catalysed by phosphoenolpyruvate---glycerone phosphotransferase subunit DhaK: Afer_0877.
- Pyruvate <=> Phosphoenolpyruvate. ATP + Pyruvate <=> ADP + Phosphoenolpyruvate (R00200, EC 2.7.1.40). Catalysed by pyruvate kinase: Afer_1114.
- Pyruvate <=> Acetyl-CoA. Pyruvate + CoA + NAD+ <=> Acetyl-CoA + CO2 + NADH + H+ (R00209, EC 1.2.1.104). Catalysed by pyruvate dehydrogenase E1 component subunit alpha: Afer_0823; pyruvate dehydrogenase E1 component subunit beta: Afer_0824; pyruvate dehydrogenase E1 component: Afer_0713; dihydrolipoyl dehydrogenase: Afer_0293, Afer_0717, Afer_0826; pyruvate dehydrogenase E2 component (dihydrolipoyllysine-residue acetyltransferase): Afer_0718, Afer_0825.
- Oxaloacetate <=> Phosphoenolpyruvate. GTP + Oxaloacetate <=> GDP + Phosphoenolpyruvate + CO2 (R00431, EC 4.1.1.32). Catalysed by phosphoenolpyruvate carboxykinase (GTP): Afer_0693.
- Oxaloacetate <=> Phosphoenolpyruvate. ITP + Oxaloacetate <=> IDP + Phosphoenolpyruvate + CO2 (R00726, EC 4.1.1.32). Catalysed by phosphoenolpyruvate carboxykinase (GTP): Afer_0693.
- Sinapyl alcohol <=> Syringyl lignin (R03919, EC 1.11.1.21). Catalysed by catalase-peroxidase: Afer_0295.
- L-Tyrosine <=> 3-(4-Hydroxyphenyl)pyruvate. L-Tyrosine + 2-Oxoglutarate <=> 3-(4-Hydroxyphenyl)pyruvate + L-Glutamate (R00734, EC 2.6.1.1, 2.6.1.9). Catalysed by aspartate aminotransferase: Afer_1531; histidinol-phosphate aminotransferase: Afer_1110.
- Coniferyl alcohol <=> Guaiacyl lignin (R02596, EC 1.11.1.21). Catalysed by catalase-peroxidase: Afer_0295.
- 4-Coumaryl alcohol <=> p-Hydroxyphenyl lignin (R04007, EC 1.11.1.21). Catalysed by catalase-peroxidase: Afer_0295.
- Dimethylallyl diphosphate <=> tRNA containing 6-isopentenyladenosine. Dimethylallyl diphosphate + tRNA adenine <=> Diphosphate + tRNA containing 6-isopentenyladenosine (R01122, EC 2.5.1.75). Catalysed by tRNA dimethylallyltransferase: Afer_0656.
- Dimethylallyl diphosphate <=> 1-Hydroxy-2-methyl-2-butenyl 4-diphosphate. Dimethylallyl diphosphate + 2 Oxidized ferredoxin + H2O <=> 1-Hydroxy-2-methyl-2-butenyl 4-diphosphate + 2 Reduced ferredoxin + 2 H+ (R08210, EC 1.17.7.4). Catalysed by 4-hydroxy-3-methylbut-2-en-1-yl diphosphate reductase: Afer_1349.
- 2-Oxoglutarate <=> Succinyl-CoA. 2-Oxoglutarate + CoA + NAD+ <=> Succinyl-CoA + CO2 + NADH + H+ (R08549, EC 1.2.1.105). Catalysed by dihydrolipoyl dehydrogenase: Afer_0293, Afer_0717, Afer_0826.
- L-Glutamate <=> 2-Oxoglutarate. 2 L-Glutamate + NADP+ <=> L-Glutamine + 2-Oxoglutarate + NADPH + H+ (R00114, EC 1.4.1.13). Catalysed by glutamate synthase (NADPH) large chain: Afer_1988; glutamate synthase (NADPH) small chain: Afer_1450, Afer_1987.
- L-Glutamate <=> L-Glutamyl 5-phosphate. ATP + L-Glutamate <=> ADP + L-Glutamyl 5-phosphate (R00239, EC 2.7.2.11). Catalysed by glutamate 5-kinase: Afer_0774.
- L-Glutamate <=> N-Acetyl-L-glutamate. Acetyl-CoA + L-Glutamate <=> CoA + N-Acetyl-L-glutamate (R00259, EC 2.3.1.1). Catalysed by glutamate N-acetyltransferase / amino-acid N-acetyltransferase: Afer_1664.
- N-Acetyl-L-glutamate <=> N-Acetyl-L-glutamate 5-phosphate. ATP + N-Acetyl-L-glutamate <=> ADP + N-Acetyl-L-glutamate 5-phosphate (R02649, EC 2.7.2.8). Catalysed by acetylglutamate kinase: Afer_1663.
- Uroporphyrinogen I <=> Coproporphyrinogen I. Uroporphyrinogen I <=> Coproporphyrinogen I + 4 CO2 (R04972, EC 4.1.1.37). Catalysed by uroporphyrinogen decarboxylase: Afer_1830.
- Coproporphyrinogen III <=> Coproporphyrin III. Coproporphyrinogen III + 3 Oxygen <=> Coproporphyrin III + 3 Hydrogen peroxide (R04178, EC 1.3.3.15). Catalysed by protoporphyrinogen/coproporphyrinogen III oxidase: Afer_1831.
- Protoporphyrin <=> Magnesium protoporphyrin. ATP + Protoporphyrin + Magnesium cation + H2O <=> ADP + Orthophosphate + Magnesium protoporphyrin + 2 H+ (R03877, EC 6.6.1.1). Catalysed by magnesium chelatase subunit D: Afer_0817; magnesium chelatase subunit I: Afer_0311.
- Heme <=> Heme O. Heme + H2O + trans,trans-Farnesyl diphosphate <=> Heme O + Diphosphate (R07411, EC 2.5.1.141). Catalysed by heme o synthase: Afer_1711.
- Heme O <=> Heme A. Heme O + H2O + 2 Acceptor <=> Heme A + 2 Reduced acceptor (R07412, EC 1.17.99.9). Catalysed by heme a synthase: Afer_0193.
- 3-Phospho-D-glycerate <=> 3-Phospho-D-glyceroyl phosphate. ATP + 3-Phospho-D-glycerate <=> ADP + 3-Phospho-D-glyceroyl phosphate (R01512, EC 2.7.2.3). Catalysed by phosphoglycerate kinase: Afer_0850.
- 3-Phospho-D-glycerate <=> 3-Phosphonooxypyruvate. 3-Phospho-D-glycerate + NAD+ <=> 3-Phosphonooxypyruvate + NADH + H+ (R01513, EC 1.1.1.95). Catalysed by D-3-phosphoglycerate dehydrogenase / 2-oxoglutarate reductase: Afer_1530.
- O-Phospho-L-serine <=> 3-Phosphonooxypyruvate. O-Phospho-L-serine + 2-Oxoglutarate <=> 3-Phosphonooxypyruvate + L-Glutamate (R04173, EC 2.6.1.52). Catalysed by phosphoserine aminotransferase: Afer_1532.
- L-Homocysteine <=> L-Methionine. 5-Methyltetrahydrofolate + L-Homocysteine <=> Tetrahydrofolate + L-Methionine (R00946, EC 2.1.1.13). Catalysed by 5-methyltetrahydrofolate--homocysteine methyltransferase: Afer_0723.
- 2-(2'-Methylthio)ethylmalic acid <=> 3-(2'-Methylthio)ethylmalic acid (R08620, EC 4.2.1.170). Catalysed by 3-isopropylmalate/(R)-2-methylmalate dehydratase large subunit: Afer_1534.
- 2-Oxo-5-methylthiopentanoic acid <=> Homomethionine. 2-Oxo-5-methylthiopentanoic acid + L-Amino acid <=> Homomethionine + 2-Oxo acid (R08622, EC 2.6.1.-). Catalysed by branched-chain amino acid aminotransferase: Afer_1537.
- D-Glycerate <=> 2-Phospho-D-glycerate. D-Glycerate + ATP <=> 2-Phospho-D-glycerate + ADP (R08572, EC 2.7.1.165). Catalysed by glycerate 2-kinase: Afer_0572.
- 2-Phospho-D-glycerate <=> Phosphoenolpyruvate. 2-Phospho-D-glycerate <=> Phosphoenolpyruvate + H2O (R00658, EC 4.2.1.11). Catalysed by enolase 1/2/3: Afer_1589.
- 2-Phospho-D-glycerate <=> 3-Phospho-D-glycerate (R01518, EC 5.4.2.11). Catalysed by 2,3-bisphosphoglycerate-dependent phosphoglycerate mutase: Afer_1959.
- Ammonia <=> L-Glutamine. L-Glutamine + H2O <=> L-Glutamate + Ammonia (R00256, EC 3.5.1.2, 6.3.5.5). Catalysed by carbamoyl-phosphate synthase large subunit: Afer_1699; carbamoyl-phosphate synthase small subunit: Afer_1700; phosphoribosylformylglycinamidine synthase subunit PurQ / glutaminase: Afer_1953.
- L-Proline <=> (S)-1-Pyrroline-5-carboxylate. L-Proline + NAD+ <=> (S)-1-Pyrroline-5-carboxylate + NADH + H+ (R01248, EC 1.5.1.2). Catalysed by pyrroline-5-carboxylate reductase: Afer_0357.
- L-Proline <=> (S)-1-Pyrroline-5-carboxylate. L-Proline + NADP+ <=> (S)-1-Pyrroline-5-carboxylate + NADPH + H+ (R01251, EC 1.5.1.2). Catalysed by pyrroline-5-carboxylate reductase: Afer_0357.
- L-Proline <=> (S)-1-Pyrroline-5-carboxylate. L-Proline + Quinone <=> (S)-1-Pyrroline-5-carboxylate + Hydroquinone (R01253, EC 1.5.5.2). Catalysed by RHH-type transcriptional regulator, proline utilization regulon repressor / proline dehydrogenase / delta 1-pyrroline-5-carboxylate dehydrogenase: Afer_1378.
- ATP + Glycerol <=> ADP + sn-Glycerol 3-phosphate (R00847, EC 2.7.1.30). Catalysed by glycerol kinase: Afer_0876, Afer_1472.
- Phosphatidate <=> CDP-diacylglycerol. CTP + Phosphatidate <=> Diphosphate + CDP-diacylglycerol (R01799, EC 2.7.7.41). Catalysed by phosphatidate cytidylyltransferase: Afer_0630.
- Phosphatidate <=> 1-Acyl-sn-glycerol 3-phosphate. Phosphatidate + CoA <=> 1-Acyl-sn-glycerol 3-phosphate + Acyl-CoA (R02241, EC 2.3.1.51). Catalysed by 1-acyl-sn-glycerol-3-phosphate acyltransferase: Afer_1350, Afer_1429.
- ADP <=> ATP. ATP + NDP <=> ADP + Nucleoside triphosphate (R00331, EC 2.7.4.6). Catalysed by nucleoside-diphosphate kinase: Afer_0765.
- L-Glutamate 5-semialdehyde <=> L-Glutamyl 5-phosphate. L-Glutamate 5-semialdehyde + Orthophosphate + NADP+ <=> L-Glutamyl 5-phosphate + NADPH + H+ (R03313, EC 1.2.1.41). Catalysed by glutamate-5-semialdehyde dehydrogenase: Afer_0782.
- N-Acetyl-L-glutamate 5-semialdehyde <=> N-Acetyl-L-glutamate 5-phosphate. N-Acetyl-L-glutamate 5-semialdehyde + Orthophosphate + NADP+ <=> N-Acetyl-L-glutamate 5-phosphate + NADPH + H+ (R03443, EC 1.2.1.38). Catalysed by N-acetyl-gamma-glutamyl-phosphate reductase: Afer_1665.
- sn-Glycerol 3-phosphate <=> Glycerone phosphate. sn-Glycerol 3-phosphate + FAD <=> Glycerone phosphate + FADH2 (R00848, EC 1.1.5.3). Catalysed by glycerol-3-phosphate dehydrogenase: Afer_0880; glycerol-3-phosphate dehydrogenase subunit B: Afer_0881; glycerol-3-phosphate dehydrogenase subunit C: Afer_0882.
- D-Ribulose 5-phosphate <=> D-Xylulose 5-phosphate (R01529, EC 5.1.3.1). Catalysed by ribulose-phosphate 3-epimerase: Afer_0165.
- 2-Polyprenyl-6-methoxy-1,4-benzoquinone <=> 2-Polyprenyl-3-methyl-6-methoxy-1,4-benzoquinone. 2-Polyprenyl-6-methoxy-1,4-benzoquinone + S-Adenosyl-L-methionine <=> 2-Polyprenyl-3-methyl-6-methoxy-1,4-benzoquinone + S-Adenosyl-L-homocysteine (R08774). Catalysed by demethylmenaquinone methyltransferase / 2-methoxy-6-polyprenyl-1,4-benzoquinol methylase: Afer_0842.
- D-Fructose 1,6-bisphosphate <=> Glycerone phosphate + D-Glyceraldehyde 3-phosphate (R01068, EC 4.1.2.13). Catalysed by fructose-bisphosphate aldolase, class I: Afer_0177; fructose-bisphosphate aldolase, class I: Afer_0895.
- D-Glyceraldehyde 3-phosphate <=> Glycerone phosphate (R01015, EC 5.3.1.1). Catalysed by triosephosphate isomerase (TIM): Afer_0851.
- D-Glyceraldehyde 3-phosphate <=> 3-Phospho-D-glyceroyl phosphate. D-Glyceraldehyde 3-phosphate + Orthophosphate + NAD+ <=> 3-Phospho-D-glyceroyl phosphate + NADH + H+ (R01061, EC 1.2.1.12). Catalysed by glyceraldehyde 3-phosphate dehydrogenase (phosphorylating): Afer_0849.
- D-Glyceraldehyde 3-phosphate + D-Fructose 6-phosphate <=> D-Erythrose 4-phosphate + D-Xylulose 5-phosphate. D-Fructose 6-phosphate + D-Glyceraldehyde 3-phosphate <=> D-Erythrose 4-phosphate + D-Xylulose 5-phosphate (R01067, EC 2.2.1.1). Catalysed by transketolase: Afer_0166.
- D-Glyceraldehyde 3-phosphate + Sedoheptulose 7-phosphate <=> D-Xylulose 5-phosphate + D-Ribose 5-phosphate. Sedoheptulose 7-phosphate + D-Glyceraldehyde 3-phosphate <=> D-Ribose 5-phosphate + D-Xylulose 5-phosphate (R01641, EC 2.2.1.1). Catalysed by transketolase: Afer_0166.
- D-Ribose 5-phosphate <=> 5-Phospho-alpha-D-ribose 1-diphosphate. ATP + D-Ribose 5-phosphate <=> AMP + 5-Phospho-alpha-D-ribose 1-diphosphate (R01049, EC 2.7.6.1). Catalysed by ribose-phosphate pyrophosphokinase: Afer_1597.
- D-Ribose 5-phosphate <=> D-Ribulose 5-phosphate (R01056, EC 5.3.1.6). Catalysed by ribose 5-phosphate isomerase B: Afer_1196.
- D-Glyceraldehyde 3-phosphate + Sedoheptulose 7-phosphate <=> D-Erythrose 4-phosphate + D-Fructose 6-phosphate. Sedoheptulose 7-phosphate + D-Glyceraldehyde 3-phosphate <=> D-Erythrose 4-phosphate + D-Fructose 6-phosphate (R08575, EC 2.2.1.2). Catalysed by transaldolase: Afer_1009.
- D-Fructose 6-phosphate <=> D-Fructose 1,6-bisphosphate. D-Fructose 1,6-bisphosphate + H2O <=> D-Fructose 6-phosphate + Orthophosphate (R00762, EC 3.1.3.11). Catalysed by fructose-1,6-bisphosphatase II: Afer_1792.
- 2-Oxoadipate <=> Glutaryl-CoA. 2-Oxoadipate + CoA + NAD+ <=> Glutaryl-CoA + CO2 + NADH + H+ (R01933, EC 1.2.1.-). Catalysed by dihydrolipoyl dehydrogenase: Afer_0293, Afer_0717, Afer_0826.
- Indole <=> L-Tryptophan. L-Serine + Indole <=> L-Tryptophan + H2O (R00674, EC 4.2.1.20). Catalysed by tryptophan synthase alpha chain: Afer_1094; tryptophan synthase beta chain: Afer_1095.
- Propanoyl-CoA <=> (S)-Methylmalonyl-CoA. ATP + Propanoyl-CoA + HCO3- <=> ADP + Orthophosphate + (S)-Methylmalonyl-CoA (R01859, EC 6.4.1.3). Catalysed by propionyl-CoA carboxylase beta subunit: Afer_0231, Afer_0582; acetyl-CoA/propionyl-CoA/long-chain acyl-CoA carboxylase, biotin carboxylase, biotin carboxyl carrier protein: Afer_0730.
- Prephenate <=> 3-(4-Hydroxyphenyl)pyruvate. Prephenate + NAD+ <=> 3-(4-Hydroxyphenyl)pyruvate + CO2 + NADH + H+ (R01728, EC 1.3.1.12). Catalysed by prephenate dehydrogenase: Afer_1157.
- Isocitrate <=> Oxalosuccinate. Isocitrate + NADP+ <=> Oxalosuccinate + NADPH + H+ (R01899, EC 1.1.1.42). Catalysed by isocitrate dehydrogenase: Afer_1881, Afer_1984.
- Oxalosuccinate <=> 2-Oxoglutarate. Oxalosuccinate <=> 2-Oxoglutarate + CO2 (R00268, EC 1.1.1.42). Catalysed by isocitrate dehydrogenase: Afer_1881, Afer_1984.
- (S)-Malate <=> Fumarate. (S)-Malate <=> Fumarate + H2O (R01082, EC 4.2.1.2). Catalysed by fumarate hydratase, class II: Afer_1786.
- alpha-D-Glucose 6-phosphate <=> beta-D-Glucose 6-phosphate (R02739, EC 5.3.1.9). Catalysed by glucose-6-phosphate isomerase: Afer_1008; glucose/mannose-6-phosphate isomerase: Afer_1766.
- beta-D-Glucose 6-phosphate <=> D-Glucono-1,5-lactone 6-phosphate. beta-D-Glucose 6-phosphate + NADP+ <=> D-Glucono-1,5-lactone 6-phosphate + NADPH + H+ (R02736, EC 1.1.1.363, 1.1.1.49). Catalysed by glucose-6-phosphate 1-dehydrogenase: Afer_0496, Afer_1521.
- D-Glucono-1,5-lactone 6-phosphate <=> 6-Phospho-D-gluconate. D-Glucono-1,5-lactone 6-phosphate + H2O <=> 6-Phospho-D-gluconate (R02035, EC 3.1.1.31). Catalysed by 6-phosphogluconolactonase: Afer_0901.
- 6-Phospho-D-gluconate <=> D-Ribulose 5-phosphate. 6-Phospho-D-gluconate + NADP+ <=> D-Ribulose 5-phosphate + CO2 + NADPH + H+ (R01528, EC 1.1.1.44). Catalysed by 6-phosphogluconate dehydrogenase: Afer_1093.
- 6-Phospho-D-gluconate <=> D-Ribulose 5-phosphate. 6-Phospho-D-gluconate + NAD+ <=> D-Ribulose 5-phosphate + CO2 + NADH + H+ (R10221, EC 1.1.1.343). Catalysed by 6-phosphogluconate dehydrogenase: Afer_1093.
- beta-D-Glucose 6-phosphate <=> D-Glucono-1,5-lactone 6-phosphate. beta-D-Glucose 6-phosphate + NAD+ <=> D-Glucono-1,5-lactone 6-phosphate + NADH + H+ (R10907, EC 1.1.1.363). Catalysed by glucose-6-phosphate 1-dehydrogenase: Afer_0496, Afer_1521.
- alpha-D-Glucose 6-phosphate <=> beta-D-Fructose 6-phosphate (R02740, EC 5.3.1.9). Catalysed by glucose-6-phosphate isomerase: Afer_1008; glucose/mannose-6-phosphate isomerase: Afer_1766.
- alpha-D-Glucose 6-phosphate <=> D-Fructose 6-phosphate (R13199, EC 5.3.1.9). Catalysed by glucose-6-phosphate isomerase: Afer_1008; glucose/mannose-6-phosphate isomerase: Afer_1766.
- D-Glucose 6-phosphate <=> D-Fructose 6-phosphate (R00771, EC 5.3.1.9). Catalysed by glucose-6-phosphate isomerase: Afer_1008; glucose/mannose-6-phosphate isomerase: Afer_1766.
- D-Glucose 6-phosphate <=> 1D-myo-Inositol 3-phosphate (R07324, EC 5.5.1.4). Catalysed by myo-inositol-1-phosphate synthase: Afer_0037.
- 1D-myo-Inositol 3-phosphate <=> myo-Inositol. 1D-myo-Inositol 3-phosphate + H2O <=> myo-Inositol + Orthophosphate (R01187, EC 3.1.3.25). Catalysed by myo-inositol-1(or 4)-monophosphatase: Afer_0617, Afer_0644.
- Starch <=> Maltose + Dextrin. Starch <=> Dextrin + Maltose (R02112, EC 3.2.1.1). Catalysed by maltose alpha-D-glucosyltransferase / alpha-amylase: Afer_1778.
- Maltodextrin <=> Maltose. Maltodextrin + H2O <=> Maltose (R11262, EC 3.2.1.1). Catalysed by maltose alpha-D-glucosyltransferase / alpha-amylase: Afer_1778.
- O-Succinyl-L-homoserine <=> Succinate + L-Cystathionine. O-Succinyl-L-homoserine + L-Cysteine <=> L-Cystathionine + Succinate (R03260, EC 2.5.1.48). Catalysed by cystathionine gamma-synthase: Afer_1495.
- Succinate <=> Succinyl-CoA. ATP + Succinate + CoA <=> ADP + Orthophosphate + Succinyl-CoA (R00405, EC 6.2.1.5). Catalysed by succinyl-CoA synthetase alpha subunit: Afer_0320; succinyl-CoA synthetase beta subunit: Afer_0319.
- Succinate <=> Fumarate. Quinone + Succinate <=> Hydroquinone + Fumarate (R02164, EC 1.3.5.1). Catalysed by succinate dehydrogenase flavoprotein subunit: Afer_0312; succinate dehydrogenase iron-sulfur subunit: Afer_0313; succinate dehydrogenase cytochrome b subunit: Afer_0188; succinate dehydrogenase membrane anchor subunit: Afer_0187.
- L-Threonine <=> Glycine. L-Threonine <=> Glycine + Acetaldehyde (R00751, EC 4.1.2.48). Catalysed by threonine aldolase: Afer_0679.
- Links Echinenone and 3'-Hydroxyechinenone. Echinenone + 2 Reduced ferredoxin + H+ + Oxygen <=> 3'-Hydroxyechinenone + 2 Oxidized ferredoxin + H2O (R07561, EC 1.14.15.24). Catalysed by beta-carotene 3-hydroxylase: Afer_0482.
- Links 3'-Hydroxyechinenone and Adonixanthin. 3'-Hydroxyechinenone + 2 Reduced ferredoxin + H+ + Oxygen <=> Adonixanthin + 2 Oxidized ferredoxin + H2O (R07569, EC 1.14.15.24). Catalysed by beta-carotene 3-hydroxylase: Afer_0482.
- Echinenone <=> 3-Hydroxyechinenone. Echinenone + 2 Reduced ferredoxin + H+ + Oxygen <=> 3-Hydroxyechinenone + 2 Oxidized ferredoxin + H2O (R07562, EC 1.14.15.24). Catalysed by beta-carotene 3-hydroxylase: Afer_0482.
- 3-Hydroxyechinenone <=> Adonixanthin. 3-Hydroxyechinenone + 2 Reduced ferredoxin + H+ + Oxygen <=> Adonixanthin + 2 Oxidized ferredoxin + H2O (R07570, EC 1.14.15.24). Catalysed by beta-carotene 3-hydroxylase: Afer_0482.
- Penicillin <=> 6-Aminopenicillanate. Penicillin + H2O <=> Carboxylate + 6-Aminopenicillanate (R02170, EC 3.5.1.11). Catalysed by penicillin G amidase: Afer_0612.
- Fe-coproporphyrin III <=> Coproporphyrin III. Fe-coproporphyrin III + 2 H+ <=> Coproporphyrin III + Fe2+ (R11329, EC 4.99.1.9). Catalysed by protoporphyrin/coproporphyrin ferrochelatase: Afer_1519.
- Aminofructose 6-phosphate <=> Iminoerythrose 4-phosphate. Aminofructose 6-phosphate + D-Ribose 5-phosphate <=> Iminoerythrose 4-phosphate + Sedoheptulose 7-phosphate (R06590, EC 2.2.1.1). Catalysed by transketolase: Afer_0166.
- AMP <=> ADP. ATP + AMP <=> 2 ADP (R00127, EC 2.7.4.3). Catalysed by adenylate kinase: Afer_0419.
- IMP <=> 1-(5'-Phosphoribosyl)-5-formamido-4-imidazolecarboxamide. IMP + H2O <=> 1-(5'-Phosphoribosyl)-5-formamido-4-imidazolecarboxamide (R01127, EC 3.5.4.10). Catalysed by phosphoribosylaminoimidazolecarboxamide formyltransferase / IMP cyclohydrolase: Afer_0322.
- IMP <=> Xanthosine 5'-phosphate. IMP + NAD+ + H2O <=> Xanthosine 5'-phosphate + NADH + H+ (R01130, EC 1.1.1.205). Catalysed by IMP dehydrogenase: Afer_0459.
- Xanthosine 5'-phosphate <=> Xanthine. Xanthosine 5'-phosphate + Diphosphate <=> Xanthine + 5-Phospho-alpha-D-ribose 1-diphosphate (R02142, EC 2.4.2.8). Catalysed by hypoxanthine phosphoribosyltransferase: Afer_1913.
- L-Asparagine <=> L-Aspartate. L-Asparagine + H2O <=> L-Aspartate + Ammonia (R00485, EC 3.5.1.1). Catalysed by L-asparaginase / beta-aspartyl-peptidase: Afer_1070.
- 5-Phosphoribosylamine <=> 5-Phospho-alpha-D-ribose 1-diphosphate. 5-Phosphoribosylamine + Diphosphate + L-Glutamate <=> L-Glutamine + 5-Phospho-alpha-D-ribose 1-diphosphate + H2O (R01072, EC 2.4.2.14). Catalysed by amidophosphoribosyltransferase: Afer_1942.
- L-Leucine <=> 4-Methyl-2-oxopentanoate. L-Leucine + 2-Oxoglutarate <=> 4-Methyl-2-oxopentanoate + L-Glutamate (R01090, EC 2.6.1.42). Catalysed by branched-chain amino acid aminotransferase: Afer_1537.
- alpha-D-Glucose <=> beta-D-Glucose (R01602, EC 5.1.3.3). Catalysed by aldose 1-epimerase: Afer_1522.
- Apo-[acyl-carrier protein] <=> Acyl-carrier protein. CoA + Apo-[acyl-carrier protein] <=> Adenosine 3',5'-bisphosphate + Acyl-carrier protein (R01625, EC 2.7.8.7). Catalysed by holo-[acyl-carrier protein] synthase: Afer_0435.
- N-Acetylornithine <=> N-Acetyl-L-glutamate 5-semialdehyde. N-Acetylornithine + 2-Oxoglutarate <=> N-Acetyl-L-glutamate 5-semialdehyde + L-Glutamate (R02283, EC 2.6.1.11). Catalysed by acetylornithine/N-succinyldiaminopimelate aminotransferase: Afer_1662.
- Long-chain acyl-CoA <=> Long-chain alcohol. Long-chain acyl-CoA + 2 NADPH + 2 H+ <=> Long-chain alcohol + 2 NADP+ + CoA (R10104, EC 1.2.1.84). Catalysed by alcohol-forming fatty acyl-CoA reductase: Afer_1432.
- (S)-2-Methylbutanoyl-CoA <=> 2-Methylbut-2-enoyl-CoA. (S)-2-Methylbutanoyl-CoA + Acceptor <=> 2-Methylbut-2-enoyl-CoA + Reduced acceptor (R03172, EC 1.3.8.5). Catalysed by short-chain 2-methylacyl-CoA dehydrogenase: Afer_0732.
- 5-Phosphoribosylamine <=> 5'-Phosphoribosylglycinamide. ATP + 5-Phosphoribosylamine + Glycine <=> ADP + Orthophosphate + 5'-Phosphoribosylglycinamide (R04144, EC 6.3.4.13). Catalysed by phosphoribosylamine---glycine ligase: Afer_1957.
- 5'-Phosphoribosylglycinamide <=> 5'-Phosphoribosyl-N-formylglycinamide. 10-Formyltetrahydrofolate + 5'-Phosphoribosylglycinamide <=> Tetrahydrofolate + 5'-Phosphoribosyl-N-formylglycinamide (R04325, EC 2.1.2.2). Catalysed by phosphoribosylglycinamide formyltransferase 1: Afer_0321.
- 5'-Phosphoribosyl-N-formylglycinamide <=> 2-(Formamido)-N1-(5'-phosphoribosyl)acetamidine. ATP + 5'-Phosphoribosyl-N-formylglycinamide + L-Glutamine + H2O <=> ADP + Orthophosphate + 2-(Formamido)-N1-(5'-phosphoribosyl)acetamidine + L-Glutamate (R04463, EC 6.3.5.3). Catalysed by phosphoribosylformylglycinamidine synthase subunit PurS: Afer_1954; phosphoribosylformylglycinamidine synthase subunit PurQ / glutaminase: Afer_1953; phosphoribosylformylglycinamidine synthase subunit PurL: Afer_1952.
- 2-(Formamido)-N1-(5'-phosphoribosyl)acetamidine <=> Aminoimidazole ribotide. ATP + 2-(Formamido)-N1-(5'-phosphoribosyl)acetamidine <=> ADP + Orthophosphate + Aminoimidazole ribotide (R04208, EC 6.3.3.1). Catalysed by phosphoribosylformylglycinamidine cyclo-ligase: Afer_1943.
- Aminoimidazole ribotide <=> 5-Carboxyamino-1-(5-phospho-D-ribosyl)imidazole. ATP + Aminoimidazole ribotide + HCO3- <=> ADP + Orthophosphate + 5-Carboxyamino-1-(5-phospho-D-ribosyl)imidazole (R07404, EC 6.3.4.18). Catalysed by 5-(carboxyamino)imidazole ribonucleotide synthase: Afer_1474.
- 5-Carboxyamino-1-(5-phospho-D-ribosyl)imidazole <=> 1-(5-Phospho-D-ribosyl)-5-amino-4-imidazolecarboxylate (R07405, EC 5.4.99.18). Catalysed by 5-(carboxyamino)imidazole ribonucleotide mutase: Afer_1475.
- 1-(5-Phospho-D-ribosyl)-5-amino-4-imidazolecarboxylate <=> 1-(5'-Phosphoribosyl)-5-amino-4-(N-succinocarboxamide)-imidazole. ATP + 1-(5-Phospho-D-ribosyl)-5-amino-4-imidazolecarboxylate + L-Aspartate <=> ADP + Orthophosphate + 1-(5'-Phosphoribosyl)-5-amino-4-(N-succinocarboxamide)-imidazole (R04591, EC 6.3.2.6). Catalysed by phosphoribosylaminoimidazole-succinocarboxamide synthase: Afer_1955.
- 1-(5'-Phosphoribosyl)-5-amino-4-(N-succinocarboxamide)-imidazole <=> 1-(5'-Phosphoribosyl)-5-amino-4-imidazolecarboxamide. 1-(5'-Phosphoribosyl)-5-amino-4-(N-succinocarboxamide)-imidazole <=> Fumarate + 1-(5'-Phosphoribosyl)-5-amino-4-imidazolecarboxamide (R04559, EC 4.3.2.2). Catalysed by adenylosuccinate lyase: Afer_1956.
- 1-(5'-Phosphoribosyl)-5-amino-4-imidazolecarboxamide <=> 1-(5'-Phosphoribosyl)-5-formamido-4-imidazolecarboxamide. 10-Formyltetrahydrofolate + 1-(5'-Phosphoribosyl)-5-amino-4-imidazolecarboxamide <=> Tetrahydrofolate + 1-(5'-Phosphoribosyl)-5-formamido-4-imidazolecarboxamide (R04560, EC 2.1.2.3). Catalysed by phosphoribosylaminoimidazolecarboxamide formyltransferase / IMP cyclohydrolase: Afer_0322.
- 2-Octaprenyl-6-methoxy-1,4-benzoquinone <=> 2-Octaprenyl-3-methyl-6-methoxy-1,4-benzoquinone. 2-Octaprenyl-6-methoxy-1,4-benzoquinone + S-Adenosyl-L-methionine <=> 2-Octaprenyl-3-methyl-6-methoxy-1,4-benzoquinone + S-Adenosyl-L-homocysteine (R04990). Catalysed by demethylmenaquinone methyltransferase / 2-methoxy-6-polyprenyl-1,4-benzoquinol methylase: Afer_0842.
- Butanoyl-CoA <=> Crotonoyl-CoA. Butanoyl-CoA + NADP+ <=> Crotonoyl-CoA + NADPH + H+ (R09738, EC 1.3.1.86). Catalysed by crotonyl-CoA reductase: Afer_0105.
- Very-long-chain acyl-CoA <=> Very-long-chain alpha-carboxyacyl-CoA. ATP + Very-long-chain acyl-CoA + HCO3- <=> ADP + Orthophosphate + Very-long-chain alpha-carboxyacyl-CoA (R13256, EC 6.4.1.-). Catalysed by acetyl-CoA/propionyl-CoA/long-chain acyl-CoA carboxylase, biotin carboxylase, biotin carboxyl carrier protein: Afer_0730.
- Bilirubin <=> Biliverdin. Bilirubin + Oxidised coenzyme F420-(gamma-Glu)n <=> Biliverdin + Reduced coenzyme F420-(gamma-Glu)n (R12481, EC 1.3.98.-). Catalysed by F420H(2)-dependent biliverdin reductase: Afer_0584.
- Links Very-long-chain acyl-[acyl-carrier protein] and Very-long-chain trans-2-enoyl-[acyl-carrier protein]. Very-long-chain acyl-[acyl-carrier protein] + NAD+ <=> Very-long-chain trans-2-enoyl-[acyl-carrier protein] + NADH + H+ (R13265, EC 1.3.1.118). Catalysed by meromycolic acid enoyl-[acyl-carrier protein] reductase: Afer_1232.
- UDP-glucose <=> D-Glucose 1-phosphate. UTP + D-Glucose 1-phosphate <=> Diphosphate + UDP-glucose (R00289, EC 2.7.7.9). Catalysed by UTP--glucose-1-phosphate uridylyltransferase: Afer_0487.
- D-Fructose <=> D-Fructose 6-phosphate. ATP + D-Fructose <=> ADP + D-Fructose 6-phosphate (R00760, EC 2.7.1.4). Catalysed by fructokinase: Afer_0996.
- Sucrose <=> D-Fructose. Sucrose + H2O <=> D-Fructose + D-Glucose (R00801, EC 3.2.1.20). Catalysed by alpha-glucosidase: Afer_1328.
- UDP-glucose <=> alpha,alpha'-Trehalose 6-phosphate. UDP-glucose + alpha-D-Glucose 6-phosphate <=> UDP + alpha,alpha'-Trehalose 6-phosphate (R02737, EC 2.4.1.15). Catalysed by trehalose 6-phosphate synthase: Afer_1849.
- alpha,alpha'-Trehalose 6-phosphate <=> alpha,alpha-Trehalose. alpha,alpha'-Trehalose 6-phosphate + H2O <=> alpha,alpha-Trehalose + Orthophosphate (R02778, EC 3.1.3.12). Catalysed by trehalose 6-phosphate phosphatase: Afer_1850.
- Links UDP-glucose and UDP-6-sulfoquinovose. UDP-glucose + Sulfite <=> UDP-6-sulfoquinovose + H2O (R05775, EC 3.13.1.1). Catalysed by UDP-sulfoquinovose synthase: Afer_0462, Afer_1939.
- Prephytoene diphosphate <=> all-trans-Phytoene + Diphosphate (R07270, EC 2.5.1.32). Catalysed by 15-cis-phytoene synthase: Afer_0469.
- Enzyme N6-(dihydrolipoyl)lysine + NAD+ <=> Enzyme N6-(lipoyl)lysine + NADH + H+ (R07618, EC 1.8.1.4). Catalysed by dihydrolipoyl dehydrogenase: Afer_0293, Afer_0717, Afer_0826.
- Long-chain acyl-[acyl-carrier protein] + NAD+ <=> Long-chain trans-2-enoyl-[acyl-carrier protein] + NADH + H+ (R13261, EC 1.3.1.118). Catalysed by meromycolic acid enoyl-[acyl-carrier protein] reductase: Afer_1232.

## Other genes on the map
- Afer_1262: pyruvate, phosphate dikinase [K01006; EC 2.7.9.1]
- Afer_1511: fatty acid/phospholipid synthesis protein PlsX [K03621; EC 2.3.1.274]

This pathway is Biosynthesis of secondary metabolites - Acidimicrobium ferrooxidans.
KEGG pathway afo01110

## Modules complete in this genome
- Valine/isoleucine biosynthesis, pyruvate => valine / 2-oxobutanoate => isoleucine (M00019)
- Cysteine biosynthesis, serine => cysteine (M00021)
- Tryptophan biosynthesis, chorismate => tryptophan (M00023)
- Threonine biosynthesis, aspartate => homoserine => threonine (M00018)
- Lycopene biosynthesis, geranylgeranyl-PP => lycopene (M00097)
- Leucine biosynthesis, 2-oxoisovalerate => 2-oxoisocaproate (M00432)
- dTDP-L-Rha biosynthesis, Glc-1P => dTDP-L-Rha (M00793)

## Related pathways
- Glycolysis / Gluconeogenesis; Citrate cycle (TCA cycle); Pentose phosphate pathway; Ubiquinone and other terpenoid-quinone biosynthesis; Arginine biosynthesis; Purine metabolism; Alanine, aspartate and glutamate metabolism; Glycine, serine and threonine metabolism; Monobactam biosynthesis; Cysteine and methionine metabolism; Valine, leucine and isoleucine degradation; Valine, leucine and isoleucine biosynthesis; Lysine biosynthesis; Carbapenem biosynthesis; Histidine metabolism; Tryptophan metabolism; Phenylalanine, tyrosine and tryptophan biosynthesis; Novobiocin biosynthesis; Cyanoamino acid metabolism; Starch and sucrose metabolism; Streptomycin biosynthesis; Polyketide sugar unit biosynthesis; Acarbose and validamycin biosynthesis; Glycerophospholipid metabolism; alpha-Linolenic acid metabolism; Glyoxylate and dicarboxylate metabolism; Butanoate metabolism; Riboflavin metabolism; Pantothenate and CoA biosynthesis; Porphyrin metabolism; Terpenoid backbone biosynthesis; Carotenoid biosynthesis; Biosynthesis of ansamycins
